De Novo Triacylglycerol Biosynthesis TG(20:0/20:2(11Z,14Z)/20:0) (SMP0159717)

Organism: Bos taurus
Category: Metabolite Pathway / Metabolic
Propagated by homology from SMP0033806

Summary:
A triglyceride (TG, triacylglycerol, TAG, or triacylglyceride) is an ester derived from glycerol and three fatty acids. Triglycerides are the main constituents of body fat in humans and other animals, as well as vegetable fat. They are also present in the blood to enable the bidirectional transference of adipose fat and blood glucose from the liver, and are a major component of human skin oils. (Wikipedia) De novo biosynthesis of triglycerides is also known as the phosphatidic acid pathway, and it is mainly associated with the liver and adipose tissue. All membrane-localized enzymes are coloured dark green in the image. First, dihydroxyacetone phosphate (or glycerone phosphate) from glycolysis is used by the cytosolic enzyme glycerol-3-phosphate dehydrogenase [NAD(+)] to synthesize sn-glycerol 3-phosphate. Second, the mitochondrial outer membrane enzyme glycerol-3-phosphate acyltransferase esterifies an acyl-group to the sn-1 position of sn-glycerol 3-phosphate to form 1-acyl-sn-glycerol 3-phosphate (lysophosphatidic acid or LPA). The next three steps are localized to the endoplasmic reticulum membrane. The enzyme 1-acyl-sn-glycerol-3-phosphate acyltransferase converts LPA into phosphatidic acid (1,2-diacyl-sn-glycerol 3-phosphate) by esterifying an acyl-group to the sn-2 position of the glycerol backbone. Next, magnesium-dependent phosphatidate phosphatase catalyzes the conversion of phosphatidic acid into diacylglycerol. Last, the enzyme diacylglycerol O-acyltransferase synthesizes triacylglycerol from diacylglycerol and a fatty acyl-CoA.

Reactions among these elements:
1. Dihydroxyacetone phosphate + NADH => Glycerol 3-phosphate + NAD; enzyme: Glycerol-3-phosphate dehydrogenase [NAD(+)], cytoplasmic (GPD1)
2. Eicosanoyl-CoA + Glycerol 3-phosphate => Coenzyme A + LysoPA(20:0/0:0); enzyme: Glycerol-3-phosphate acyltransferase (GNPAT)
3. LysoPA(20:0/0:0) + Eicosadienoyl-CoA => Coenzyme A + PA(20:0/20:2(11Z,14Z)); enzyme: 1-Acyl-sn-glycerol-3-phosphate acyltransferase (AGPAT1)
4. PA(20:0/20:2(11Z,14Z)) + Water => DG(20:0/20:2(11Z,14Z)/0:0) + Phosphate; enzyme: Phosphatidate phosphatase
5. DG(20:0/20:2(11Z,14Z)/0:0) + Eicosanoyl-CoA => TG(20:0/20:2(11Z,14Z)/20:0) + Coenzyme A; enzyme: Diacylglycerol O-acyltransferase

Proteins:
Glycerol-3-phosphate dehydrogenase [NAD(+)], cytoplasmic (GPD1, Q5EA88)

Metabolites:
Coenzyme A; DG(20:0/20:2(11Z,14Z)/0:0); Dihydroxyacetone phosphate; Eicosadienoyl-CoA; Eicosanoyl-CoA; Glycerol 3-phosphate; Hydrogen Ion; LysoPA(20:0/0:0); NAD; NADH; PA(20:0/20:2(11Z,14Z)); Phosphate; TG(20:0/20:2(11Z,14Z)/20:0); Water

References:
PMID 16305752, PMID 16276094, PMID 11860120, PMID 19393038, PMID 11827942, PMID 12077321